One subsystem of 1196179.3 (emmamglass/PATHGENN), a genome-scale metabolic model of Listeria monocytogenes serotype 1/2a str. 99-6370: 4 reactions and 9 genes.
The model file names no subsystems; reactions are grouped by the subsystem or pathway that their identifiers have in BiGG, VMH, KEGG or MetaCyc, so a group may be only a fragment of its pathway.
Identifiers like lmn:LM5578_1727 are KEGG genes, often of other species, which seem to stand in for this genome's matching genes.

reaction | equation | compartment | EC | gene rule | PMID
Acetate Kinase (Ec:2.7.2.1) | ATP + Acetate ⇌ Acetylphosphate + ADP | cytosol | 2.7.2.1, 2.7.2.15 | lmn:LM5578_1727 or lmn:LM5578_1241 or achr:C2U31_11105 | -
Acetyl-Coa:Phosphate Acetyltransferase | Phosphate + Acetyl-CoA ⇌ CoA + Acetylphosphate | cytosol | 2.3.1.8 | rtg:NCTC13098_06494 or lia:JL58_06030 or lmo:lmo2103 | -
3-Sulfino-L-alanine carboxy-lyase | H+ + 3-Sulfinoalanine → Hypotaurine + CO2 | cytosol | 4.1.1.15, 4.1.1.29 | lmn:LM5578_2629 or lmn:LM5578_2562 or lmn:LM5578_0480 | -
3-Sulfo-L-Alanine Carboxy-Lyase (Taurine-Forming) | H+ + L-Cysteate → Taurine + CO2 | cytosol | 4.1.1.-, 4.1.1.15, 4.1.1.29 | lmn:LM5578_2629 or lmn:LM5578_2562 or lmn:LM5578_0480 | -

Subsystem: Taurine and hypotaurine metabolism